Path2Models BMID000000140862: Biosynthesis of unsaturated fatty acids
Organism: Helicobacter pylori (strain B38)
7 reactions and 4 genes.
The model assigns no subsystems; reactions are grouped by the KEGG pathway of their KEGG reaction, so a group may be only a fragment of its pathway. Arrows are two-way because the pipeline did not curate directions.

reaction | equation | compartment | EC | gene rule | PMID
R07765 | H(+) + NADH(2-) + (2E)-Octadecenoyl-[acp] ⇌ Octadecanoyl-[acyl-carrier protein] + NAD(+) | intracellular | 1.3.1.93 | HELPY_0198 | -
R07764 | H2O + (2E)-Octadecenoyl-[acp] ⇌ 3-Hydroxyoctadecanoyl-[acp] | intracellular | 4.2.1.134 | HELPY_1363 | -
R07763 | H(+) + 3-Oxostearoyl-[acp] + NADPH ⇌ 3-Hydroxyoctadecanoyl-[acp] + NADP(+) | intracellular | 1.1.1.100 | HELPY_0816 | -
R07759 | H(+) + 3-oxooctadecanoyl-CoA(4-) + NADPH ⇌ 3-hydroxyoctadecanoyl-CoA(4-) + NADP(+) | intracellular | 1.1.1.-, 1.1.1.211, 1.1.1.330 | HELPY_0816 | -
R07762 | CO(2) + 3-Oxostearoyl-[acp] + holo-[acyl-carrier protein] ⇌ carboxyacetyl-[acyl-carrier protein] + palmitoyl-[acyl-carrier protein] | intracellular | 2.3.1.179, 2.3.1.199, 2.3.1.41 | HELPY_0818 | -
Stearoyl-CoA hydrolase | H2O + stearoyl-CoA(4-) ⇌ H(+) + CoA + stearate | intracellular | 3.1.2.2, 3.1.2.20 | - | -
Palmitoyl-CoA hydrolase | H2O + palmitoyl-CoA ⇌ H(+) + palmitate + CoA | intracellular | 3.1.2.2, 3.1.2.22 | - | -